A KEGG organism pathway
Organism: Moraxella catarrhalis BBH18 (Prokaryotes > Bacteria > other Gammaproteobacteria > Moraxella)
Projected from a reference pathway through KEGG orthologs, so not all of it need apply to this organism.

Reaction sequence 1
(1) Pyruvate => (S)-2-Acetolactate. (S)-2-Acetolactate + CO2 <=> 2 Pyruvate (R00226, EC 2.2.1.6). Catalysed by acetolactate synthase I/II/III large subunit: ilvB (MCR_1548); acetolactate synthase I/III small subunit: ilvN (MCR_1547).
(2) (S)-2-Acetolactate <=> 3-Hydroxy-3-methyl-2-oxobutanoic acid (R05071, EC 1.1.1.86). Catalysed by ketol-acid reductoisomerase: ilvC (MCR_1546).
(3) 3-Hydroxy-3-methyl-2-oxobutanoic acid <=> (R)-2,3-Dihydroxy-3-methylbutanoate. (R)-2,3-Dihydroxy-3-methylbutanoate + NADP+ <=> 3-Hydroxy-3-methyl-2-oxobutanoic acid + NADPH + H+ (R04440, EC 1.1.1.86). Catalysed by ketol-acid reductoisomerase: ilvC.
* Alternative to steps 2-3: (S)-2-Acetolactate => (R)-2,3-Dihydroxy-3-methylbutanoate. (R)-2,3-Dihydroxy-3-methylbutanoate + NADP+ <=> (S)-2-Acetolactate + NADPH + H+ (R04439, EC 1.1.1.86). Catalysed by ketol-acid reductoisomerase: ilvC.
(4) (R)-2,3-Dihydroxy-3-methylbutanoate => 3-Methyl-2-oxobutanoic acid. (R)-2,3-Dihydroxy-3-methylbutanoate <=> 3-Methyl-2-oxobutanoic acid + H2O (R04441, EC 4.2.1.9). Catalysed by dihydroxy-acid dehydratase: ilvD (MCR_0466).
(5) 3-Methyl-2-oxobutanoic acid => L-Valine. L-Valine + 2-Oxoglutarate <=> 3-Methyl-2-oxobutanoic acid + L-Glutamate (R01214, EC 2.6.1.42). Catalysed by branched-chain amino acid aminotransferase: ilvE (MCR_1137).
(6) New starting compound: 2-Oxobutanoate => (S)-2-Aceto-2-hydroxybutanoate. Pyruvate + 2-Oxobutanoate <=> (S)-2-Aceto-2-hydroxybutanoate + CO2 (R08648, EC 2.2.1.6). Catalysed by acetolactate synthase I/II/III large subunit: ilvB; acetolactate synthase I/III small subunit: ilvN.
(7) (S)-2-Aceto-2-hydroxybutanoate <=> (R)-3-Hydroxy-3-methyl-2-oxopentanoate (R05069, EC 1.1.1.86). Catalysed by ketol-acid reductoisomerase: ilvC.
(8) (R)-3-Hydroxy-3-methyl-2-oxopentanoate <=> (R)-2,3-Dihydroxy-3-methylpentanoate. (R)-2,3-Dihydroxy-3-methylpentanoate + NADP+ <=> (R)-3-Hydroxy-3-methyl-2-oxopentanoate + NADPH + H+ (R05068, EC 1.1.1.86). Catalysed by ketol-acid reductoisomerase: ilvC.
(9) (R)-2,3-Dihydroxy-3-methylpentanoate => (S)-3-Methyl-2-oxopentanoic acid. (R)-2,3-Dihydroxy-3-methylpentanoate <=> (S)-3-Methyl-2-oxopentanoic acid + H2O (R05070, EC 4.2.1.9). Catalysed by dihydroxy-acid dehydratase: ilvD.
(10) (S)-3-Methyl-2-oxopentanoic acid => L-Isoleucine. L-Isoleucine + 2-Oxoglutarate <=> (S)-3-Methyl-2-oxopentanoic acid + L-Glutamate (R02199, EC 2.6.1.42). Catalysed by branched-chain amino acid aminotransferase: ilvE.

Reaction sequence 2
(1) 3-Methyl-2-oxobutanoic acid + Acetyl-CoA => alpha-Isopropylmalate. alpha-Isopropylmalate + CoA <=> Acetyl-CoA + 3-Methyl-2-oxobutanoic acid + H2O (R01213, EC 2.3.3.13). Catalysed by 2-isopropylmalate synthase: leuA (MCR_1200).
(2) alpha-Isopropylmalate <=> (2R,3S)-3-Isopropylmalate. alpha-Isopropylmalate <=> 2-Isopropylmaleate + H2O (R03968, EC 4.2.1.33). Catalysed by 3-isopropylmalate/(R)-2-methylmalate dehydratase large subunit: leuC (MCR_1025); 3-isopropylmalate/(R)-2-methylmalate dehydratase small subunit: leuD (MCR_1024). Then: (2R,3S)-3-Isopropylmalate <=> 2-Isopropylmaleate + H2O (R04001, EC 4.2.1.33). Catalysed by 3-isopropylmalate/(R)-2-methylmalate dehydratase large subunit: leuC; 3-isopropylmalate/(R)-2-methylmalate dehydratase small subunit: leuD.
(3) (2R,3S)-3-Isopropylmalate => 4-Methyl-2-oxopentanoate. (2R,3S)-3-Isopropylmalate + NAD+ <=> (2S)-2-Isopropyl-3-oxosuccinate + NADH + H+ (R04426, EC 1.1.1.85). Catalysed by 3-isopropylmalate dehydrogenase: leuB (MCR_1022). Then: 4-Methyl-2-oxopentanoate + CO2 <=> (2S)-2-Isopropyl-3-oxosuccinate (R01652). Non-enzymatic.

Reaction sequence 3 (genes listed for only part of it)
(1) Pyruvate => (R)-2-Methylmalate. Reaction R07399. No gene is listed for this step.
(2) (R)-2-Methylmalate => 2-Methylmaleate. (R)-2-Methylmalate <=> 2-Methylmaleate + H2O (R03896, EC 4.2.1.35). Catalysed by 3-isopropylmalate/(R)-2-methylmalate dehydratase large subunit: leuC; 3-isopropylmalate/(R)-2-methylmalate dehydratase small subunit: leuD.
(3) 2-Methylmaleate => D-erythro-3-Methylmalate. 2-Methylmaleate + H2O <=> D-erythro-3-Methylmalate (R03898, EC 4.2.1.35). Catalysed by 3-isopropylmalate/(R)-2-methylmalate dehydratase large subunit: leuC; 3-isopropylmalate/(R)-2-methylmalate dehydratase small subunit: leuD.
(4) D-erythro-3-Methylmalate => 2-Oxobutanoate. 2-Oxobutanoate + CO2 + NADH + H+ <=> D-erythro-3-Methylmalate + NAD+ (R00994, EC 1.1.1.85). Catalysed by 3-isopropylmalate dehydrogenase: leuB.

Further reactions
* L-Threonine => 2-Oxobutanoate. L-Threonine <=> 2-Oxobutanoate + Ammonia (R00996, EC 4.3.1.19). Catalysed by threonine dehydratase: ilvA (MCR_0732).
* 3-Methyl-2-oxobutanoic acid <=> L-Valine. L-Valine + Pyruvate <=> 3-Methyl-2-oxobutanoic acid + L-Alanine (R01215, EC 2.6.1.66). Catalysed by valine--pyruvate aminotransferase: avtA (MCR_0012); alanine-synthesizing transaminase: MCR_1128.
* L-Leucine <=> 4-Methyl-2-oxopentanoate. L-Leucine + 2-Oxoglutarate <=> 4-Methyl-2-oxopentanoate + L-Glutamate (R01090, EC 2.6.1.42). Catalysed by branched-chain amino acid aminotransferase: ilvE.

Name of this pathway: Valine, leucine and isoleucine biosynthesis - Moraxella catarrhalis BBH18
KEGG pathway mct00290
Class: Metabolism > Amino acid metabolism

Modules complete in this genome
* Valine/isoleucine biosynthesis, pyruvate => valine / 2-oxobutanoate => isoleucine (M00019)
* Isoleucine biosynthesis, threonine => 2-oxobutanoate => isoleucine (M00570)
* Leucine biosynthesis, 2-oxoisovalerate => 2-oxoisocaproate (M00432)
